AGORA2 Streptococcus sanguinis SK72: Tetrahydrobiopterin metabolism
Organism: Streptococcus sanguinis SK72
3 reactions and 2 genes.

1. 6, 7-Dihydropteridine Reductase (DHPR), EC 1.5.1.34
   6,7-dihydrobiopterin + H+ + NADH -> NAD+ + 5,6,7,8-tetrahydrobiopterin  (cytosol)
   Genes: HMPREF9381_RS06100

2. GTP Cyclohydrolase I (GTPCI), EC 3.5.4.16
   GTP + H2O -> 7,8-dihydroneopterin 3-triphosphate(4-) + Formate + H+  (cytosol)
   Genes: 888809.3.65_1.peg

3. NADPH:6, 7-Dihydropteridine Oxidoreductase Ec:1.5.1.34 (r0398)
   6,7-dihydrobiopterin + H+ + NADPH -> NADP+ + 5,6,7,8-tetrahydrobiopterin  (cytosol)
   Genes: HMPREF9381_RS06100